Organism: Bos taurus
Category: Metabolic
Propagated by homology from PW017208

## Summary
A triglyceride (TG, triacylglycerol, TAG, or triacylglyceride) is an ester derived from glycerol and three fatty acids. Triglycerides are the main constituents of body fat in humans and other animals, as well as vegetable fat. They are also present in the blood to enable the bidirectional transference of adipose fat and blood glucose from the liver, and are a major component of human skin oils. (Wikipedia) De novo biosynthesis of triglycerides is also known as the phosphatidic acid pathway, and it is mainly associated with the liver and adipose tissue. All membrane-localized enzymes are coloured dark green in the image. First, dihydroxyacetone phosphate (or glycerone phosphate) from glycolysis is used by the cytosolic enzyme glycerol-3-phosphate dehydrogenase [NAD(+)] to synthesize sn-glycerol 3-phosphate. Second, the mitochondrial outer membrane enzyme glycerol-3-phosphate acyltransferase esterifies an acyl-group to the sn-1 position of sn-glycerol 3-phosphate to form 1-acyl-sn-glycerol 3-phosphate (lysophosphatidic acid or LPA). The next three steps are localized to the endoplasmic reticulum membrane. The enzyme 1-acyl-sn-glycerol-3-phosphate acyltransferase converts LPA into phosphatidic acid (1,2-diacyl-sn-glycerol 3-phosphate) by esterifying an acyl-group to the sn-2 position of the glycerol backbone. Next, magnesium-dependent phosphatidate phosphatase catalyzes the conversion of phosphatidic acid into diacylglycerol. Last, the enzyme diacylglycerol O-acyltransferase synthesizes triacylglycerol from diacylglycerol and a fatty acyl-CoA.

## Reactions among these elements
1. Dihydroxyacetone phosphate + NADH => Glycerol 3-phosphate + NAD; enzyme: Glycerol-3-phosphate dehydrogenase [NAD(+)], cytoplasmic (GPD1)
2. Tetradecanoyl-CoA  + Glycerol 3-phosphate => Coenzyme A + LysoPA(14:0/0:0); enzyme: Glycerol-3-phosphate acyltransferase (GNPAT), glycerol-3-phosphate acyltransferase
3. LysoPA(14:0/0:0) + Docosanoyl-CoA => Coenzyme A + PA(14:0/22:0); enzyme: 1-Acyl-sn-glycerol-3-phosphate acyltransferase (AGPAT1)
4. PA(14:0/22:0) + Water => DG(14:0/22:0/0:0) + Phosphate; enzyme: Phosphatidate phosphatase
5. DG(14:0/22:0/0:0) + Eicosanoyl-CoA => TG(14:0/22:0/20:0) + Coenzyme A; enzyme: Diacylglycerol O-acyltransferase

## Proteins
Glycerol-3-phosphate dehydrogenase [NAD(+)], cytoplasmic (GPD1, Q5EA88)

## Metabolites
Coenzyme A; DG(14:0/22:0/0:0); Dihydroxyacetone phosphate; Docosanoyl-CoA; Eicosanoyl-CoA; Glycerol 3-phosphate; Hydrogen Ion; LysoPA(14:0/0:0); NAD; NADH; PA(14:0/22:0); Phosphate; Tetradecanoyl-CoA ; TG(14:0/22:0/20:0); Water

Pathway: De Novo Triacylglycerol Biosynthesis TG(14:0/22:0/20:0) (PW152762)